Inorganic Ion Transport and Metabolism in an organism or community that the file does not name
Subsystem of AP022324 (sDiegoMart/coralme), a genome-scale metabolic model of an organism or community that the file does not name. It holds 45 reactions and 56 genes.
The model file names no subsystems; reactions are grouped by the subsystem or pathway that their identifiers have in BiGG, VMH, KEGG or MetaCyc, so a group may be only a fragment of its pathway.

1. Cuprous Oxidase (Cu+1), EC 1.16.3.-
   4 H+ + O2 + 4 Cu+ => 2 H2O + 4 Cu2+  (periplasm)
   Genes: G_PA14_37790 and G_PA14_37810

2. Copper transport in via permease (no H+)
   Cu2+ [periplasm] => Cu2+ [cytosol]

3. Copper (Cu+2) ABC transporter (periplasm), EC 3.6.3.-, 3.6.3.4, 3.6.3.54
   ATP [cytosol] + H2O [cytosol] + Cu2+ [cytosol] => ADP [cytosol] + Phosphate [cytosol] + H+ [cytosol] + Cu2+ [periplasm]
   Genes: G_PA14_13170

4. FMNH2-dependent monooxygenase, EC 1.14.14.5
   O2 + Reduced FMN + Isethionic acid => H2O + H+ + Sulfite + FMN + Glycolaldehyde  (cytosol)
   Genes: G_PA14_19560 or G_PA14_12710

5. FMNH2-dependent monooxygenase (methanesulfonate), EC 1.14.14.34, 1.14.14.5
   O2 + Reduced FMN + Methanesulfonate => H2O + H+ + Formaldehyde + Sulfite + FMN  (cytosol)
   Genes: G_PA14_19560 or G_PA14_19560

6. FMNH2-dependent monooxygenase (ethanesulfonate), EC 1.14.14.5
   O2 + Reduced FMN + Ethanesulfonate => H2O + H+ + Sulfite + Acetaldehyde + FMN  (cytosol)
   Genes: G_PA14_19560 or G_PA14_19560

7. FMNH2-dependent monooxygenase (butanesulfonate), EC 1.14.14.5
   O2 + Reduced FMN + Butanesulfonate => H2O + H+ + Sulfite + FMN + Butanal  (cytosol)
   Genes: G_PA14_19560 or G_PA14_19560

8. FMNH2-dependent monooxygenase (sulfoacetate), EC 1.14.14.5
   O2 + Reduced FMN + Sulfoacetate => H2O + H+ + Sulfite + FMN + Glyoxylate  (cytosol)
   Genes: G_PA14_19560 or G_PA14_19560

9. Release of Fe(III) from ferric 2,3-dihydroxybenzoylserine
   Ferric 2,3-dihydroxybenzoylserine => Fe3+ + 2,3-dihydroxybenzoylserine  (cytosol)

10. Enterochelin transport (secretion periplasm)
   H+ [periplasm] + Enterochelin [periplasm] => H+ [cytosol] + Enterochelin [extracellular space]
   Genes: G_PA14_65750

11. Enterobactin Fe(III) binding (spontaneous)
   Fe3+ + Enterochelin => Fe-enterobactin  (extracellular space)
   Genes: G_PA_s0001

12. Mercury (Hg+2) transport out via proton antiport (periplasm)
   H+ [periplasm] + Hg2+ [cytosol] => H+ [cytosol] + Hg2+ [periplasm]
   Genes: G_PA14_12610

13. Magnesium (+2) transport in via diffusion
   Magnesium [periplasm] => Magnesium [cytosol]
   Genes: G_PA14_52460 or G_PA14_12300

14. Molybdate transport via ABC system (periplasm), EC 3.6.3.29
   ATP [cytosol] + H2O [cytosol] + Molybdate [periplasm] => ADP [cytosol] + Phosphate [cytosol] + H+ [cytosol] + Molybdate [cytosol]
   Genes: G_PA14_40390 and G_PA14_40410 and G_PA14_40420

15. Sodium proton antiporter (H:NA is 1.5) (periplasm)
   3 H+ [periplasm] + 2 Sodium [cytosol] => 3 H+ [cytosol] + 2 Sodium [periplasm]
   Genes: G_PA14_41000

16. Sodium transport out via proton antiport (cytoplasm to periplasm)
   H+ [periplasm] + Sodium [cytosol] => H+ [cytosol] + Sodium [periplasm]
   Genes: G_PA14_13620 or G_PA14_16030 or G_PA14_17010

17. Ammonia reversible transport (periplasm)
   Ammonium [periplasm] <=> Ammonium [cytosol]
   Genes: G_PA14_69795 or G_PA14_24780

18. NO transport (diffusion)
   Nitric oxide [periplasm] <=> Nitric oxide [cytosol]

19. O2 transport via diffusion (periplasm)
   O2 [periplasm] <=> O2 [cytosol]
   Genes: G_PA_s0001

20. Phosphate reversible transport via symport (periplasm)
   H+ [periplasm] + Phosphate [periplasm] <=> Phosphate [cytosol] + H+ [cytosol]
   Genes: G_PA14_55770 or G_PA14_05870

21. Phosphate transport via ABC system (uptake, periplasm), EC 3.6.3.27
   ATP [cytosol] + H2O [cytosol] + Phosphate [periplasm] => ADP [cytosol] + 2 Phosphate [cytosol] + H+ [cytosol]
   Genes: G_PA14_70830 and G_PA14_70810 and G_PA14_70850 and G_PA14_70860

22. Salmochelin S4 Fe III reduction Fe III unloading
   Reduced riboflavin + 2 Salmochelin-S4-Fe-III => 2 H+ + Riboflavin + 2 Fe2+ + 2 Salmochelin-S4  (cytosol)

23. Iron (Fe+2) transport out via proton antiport (periplasm)
   H+ [periplasm] + Fe2+ [cytosol] => H+ [cytosol] + Fe2+ [periplasm]
   Genes: G_PA14_12610

24. Iron (+2) transport in via permease (no H+)
   Fe2+ [periplasm] => Fe2+ [cytosol]
   Genes: G_PA14_69300

25. Ferroxidase, EC 1.16.3.1
   4 H+ + O2 + 4 Fe2+ => 2 H2O + 4 Fe3+  (periplasm)
   Genes: G_PA14_18670

26. Iron (III) transport via ABC system (periplasm to cytoplasm), EC 3.6.3.30
   ATP [cytosol] + H2O [cytosol] + Fe3+ [periplasm] => ADP [cytosol] + Phosphate [cytosol] + H+ [cytosol] + Fe3+ [cytosol]
   Genes: G_PA14_68900 and G_PA14_68890 and G_PA14_18600

27. Salmochelin S4 transport secretion periplasm
   H+ [periplasm] + Salmochelin-S4 [periplasm] => H+ [cytosol] + Salmochelin-S4 [extracellular space]

28. Sulfate transport via ABC system (periplasm), EC 3.6.3.25
   ATP [cytosol] + H2O [cytosol] + Sulfate [periplasm] => ADP [cytosol] + Phosphate [cytosol] + H+ [cytosol] + Sulfate [cytosol]
   Genes: (G_PA14_03650 and G_PA14_03700 and G_PA14_03680 and G_PA14_03670) or (G_PA14_03650 and G_PA14_03680 and G_PA14_03670 and G_PA14_45110)

29. Thiosulfate transport via ABC system (periplasm), EC 3.6.3.25
   ATP [cytosol] + H2O [cytosol] + Thiosulfate [periplasm] => ADP [cytosol] + Phosphate [cytosol] + H+ [cytosol] + Thiosulfate [cytosol]
   Genes: (G_PA14_03650 and G_PA14_03700 and G_PA14_03680 and G_PA14_03670) or (G_PA14_03650 and G_PA14_03680 and G_PA14_03670 and G_PA14_45110)

30. Arsenate reductase, EC 1.20.4.1
   2 Reduced glutathione + Arsenate => H2O + Oxidized glutathione + Arsenite  (cytosol)
   Genes: G_PA14_51980 or G_PA14_35100

31. Mercury (Hg+2) ABC transporter (periplasm), EC 3.6.3.3, 3.6.3.5
   ATP [cytosol] + H2O [cytosol] + Hg2+ [cytosol] => ADP [cytosol] + Phosphate [cytosol] + H+ [cytosol] + Hg2+ [periplasm]
   Genes: G_PA14_16660

32. Nitrite transport in via proton symport, reversible (periplasm)
   H+ [periplasm] + Nitrite [periplasm] <=> H+ [cytosol] + Nitrite [cytosol]
   Genes: G_PA14_28170 or G_PA14_41510

33. Cadmium (Cd+2) ABC transporter (periplasm), EC 3.6.3.3, 3.6.3.46, 3.6.3.5
   ATP [cytosol] + H2O [cytosol] + Cadmium [cytosol] => ADP [cytosol] + Phosphate [cytosol] + H+ [cytosol] + Cadmium [periplasm]
   Genes: G_PA14_16660

34. Cadmium (+2) transport in via permease (no H+)
   Cadmium [periplasm] => Cadmium [cytosol]

35. Cobalt transport in via permease (no H+)
   Co2+ [periplasm] => Co2+ [cytosol]
   Genes: G_PA14_12300

36. Cobalt (Co+2) ABC transporter (periplasm), EC 3.6.3.3, 3.6.3.5
   ATP [cytosol] + H2O [cytosol] + Co2+ [cytosol] => ADP [cytosol] + Phosphate [cytosol] + H+ [cytosol] + Co2+ [periplasm]
   Genes: G_PA14_16660

37. Potassium transport out via proton antiport (periplasm)
   H+ [periplasm] + Potassium [cytosol] => H+ [cytosol] + Potassium [periplasm]
   Genes: G_PA14_48700 or G_PA14_66380 or G_PA14_72940

38. Potassium transport in via proton symport (periplasm)
   H+ [periplasm] + Potassium [periplasm] => H+ [cytosol] + Potassium [cytosol]
   Genes: G_PA14_52400 or (G_PA14_00170 and G_PA14_40470) or (G_PA14_00170 and G_PA14_40470) or G_PA14_46240 or G_PA14_67630

39. Manganese (Mn+2) transport out via proton antiport (periplasm)
   H+ [periplasm] + Mn2+ [cytosol] => H+ [cytosol] + Mn2+ [periplasm]
   Genes: G_PA14_12610 or G_PA14_47430

40. Manganese Mn2 transport via ABC system periplasm, EC 3.6.3.35, 3.6.3.-
   ATP [cytosol] + H2O [cytosol] + Mn2+ [periplasm] => ADP [cytosol] + Phosphate [cytosol] + H+ [cytosol] + Mn2+ [cytosol]
   Genes: G_PA14_33560 and G_PA14_33540 and G_PA14_33550

41. Nickle (Ni+2) transport out via proton antiport (periplasm)
   H+ [periplasm] + Nickel [cytosol] => H+ [cytosol] + Nickel [periplasm]
   Genes: G_PA14_12610 or G_PA14_47430

42. Nickel transport via ABC system (uptake, periplasm), EC 3.6.3.24
   ATP [cytosol] + H2O [cytosol] + Nickel [periplasm] => ADP [cytosol] + Phosphate [cytosol] + H+ [cytosol] + Nickel [cytosol]

43. Zinc (Zn+2) ABC transporter, efflux (periplasm), EC 3.6.3.5, 3.6.3.3
   ATP [cytosol] + H2O [cytosol] + Zinc [cytosol] => ADP [cytosol] + Phosphate [cytosol] + H+ [cytosol] + Zinc [periplasm]
   Genes: G_PA14_16660

44. Zinc transport in via permease (no H+)
   Zinc [periplasm] => Zinc [cytosol]
   Genes: G_PA14_57990

45. Zinc (Zn+2) transport via ABC system (periplasm), EC 3.6.3.5, 3.6.3.-
   ATP [cytosol] + H2O [cytosol] + Zinc [periplasm] => ADP [cytosol] + Phosphate [cytosol] + H+ [cytosol] + Zinc [cytosol]
   Genes: (G_PA14_72550 and G_PA14_72590 and G_PA14_72580) or (G_PA14_33560 and G_PA14_33550 and G_PA14_33540)